Pathway: Metabolic pathways - Pseudomonas marginalis (part 4 of 6)
KEGG pathway pmab01100
Organism: Pseudomonas marginalis (Prokaryotes > Bacteria > other Gammaproteobacteria > Pseudomonas)
Derived from the reference map by orthology, which does not show that the pathway is active here.
Only part of this genome's gene assignments is listed here.

ADP-LDmanHep biosynthesis, sedoheptulose-7P => ADP-LDmanHep (module M00064, partly present)
Step 3: D-glycero-beta-D-manno-Heptose 1,7-bisphosphate <=> D-glycero-beta-D-manno-Heptose 1-phosphate. D-glycero-beta-D-manno-Heptose 1,7-bisphosphate + H2O <=> D-glycero-beta-D-manno-Heptose 1-phosphate + Orthophosphate (R05647, EC 3.1.3.82). Catalysed by D-glycero-D-manno-heptose 1,7-bisphosphate phosphatase: gmhB (U0037_00045).
Step 4: D-glycero-beta-D-manno-Heptose 1-phosphate <=> ADP-D-glycero-beta-D-manno-heptose. ATP + D-glycero-beta-D-manno-Heptose 1-phosphate <=> Diphosphate + ADP-D-glycero-beta-D-manno-heptose (R05644, EC 2.7.7.70). Catalysed by D-beta-D-heptose 7-phosphate kinase / D-beta-D-heptose 1-phosphate adenosyltransferase: hldE.
Step 5: ADP-D-glycero-beta-D-manno-heptose <=> ADP-L-glycero-beta-D-manno-heptose. Reaction R05176.

C1-unit interconversion, prokaryotes (module M00140, partly present)
Step 1: Tetrahydrofolate <=> 5,10-Methylenetetrahydrofolate. Reaction R00945 (glyA), as in step 4 of module M00975.
Step 2: 5,10-Methylenetetrahydrofolate <=> 5,10-Methenyltetrahydrofolate. 5,10-Methylenetetrahydrofolate + NADP+ <=> 5,10-Methenyltetrahydrofolate + NADPH (R01220, EC 1.5.1.5). Catalysed by methylenetetrahydrofolate dehydrogenase (NADP+) / methenyltetrahydrofolate cyclohydrolase: folD (U0037_11645), folD (U0037_11685), folD (U0037_19650).
Step 3: 5,10-Methenyltetrahydrofolate <=> 10-Formyltetrahydrofolate. 5,10-Methenyltetrahydrofolate + H2O <=> 10-Formyltetrahydrofolate + H+ (R01655, EC 3.5.4.9). Catalysed by methylenetetrahydrofolate dehydrogenase (NADP+) / methenyltetrahydrofolate cyclohydrolase: folD.
Step 4: 10-Formyltetrahydrofolate <=> Tetrahydrofolate. Reaction R00943.

Isoleucine biosynthesis, pyruvate => 2-oxobutanoate (module M00535, partly present)
Step 1: Pyruvate <=> (R)-2-Methylmalate. Reaction R07399.
Step 2: (R)-2-Methylmalate <=> 2-Methylmaleate. (R)-2-Methylmalate <=> 2-Methylmaleate + H2O (R03896, EC 4.2.1.35). Catalysed by 3-isopropylmalate/(R)-2-methylmalate dehydratase large subunit: leuC; 3-isopropylmalate/(R)-2-methylmalate dehydratase small subunit: leuD.
Step 3: 2-Methylmaleate <=> D-erythro-3-Methylmalate. 2-Methylmaleate + H2O <=> D-erythro-3-Methylmalate (R03898, EC 4.2.1.35). Catalysed by 3-isopropylmalate/(R)-2-methylmalate dehydratase large subunit: leuC; 3-isopropylmalate/(R)-2-methylmalate dehydratase small subunit: leuD.
Step 4: D-erythro-3-Methylmalate <=> 2-Oxobutanoate. 2-Oxobutanoate + CO2 + NADH + H+ <=> D-erythro-3-Methylmalate + NAD+ (R00994, EC 1.1.1.85). Catalysed by 3-isopropylmalate dehydrogenase: leuB.

Pantothenate biosynthesis, 2-oxoisovalerate/spermine => pantothenate (module M00913, partly present)
Step 1: 3-Methyl-2-oxobutanoic acid <=> 2-Dehydropantoate. 5,10-Methylenetetrahydrofolate + 3-Methyl-2-oxobutanoic acid + H2O <=> Tetrahydrofolate + 2-Dehydropantoate (R01226, EC 2.1.2.11). Catalysed by 3-methyl-2-oxobutanoate hydroxymethyltransferase: panB (U0037_26295).
Step 2: 2-Dehydropantoate <=> (R)-Pantoate. Reaction R02472.
Step 3: New starting compound: Spermine <=> 3-Aminopropanal. Reaction R09076.
Step 4: 3-Aminopropanal <=> beta-Alanine. 3-Aminopropanal + NAD+ + H2O <=> beta-Alanine + NADH + H+ (R00904, EC 1.2.1.3). Catalysed by aldehyde dehydrogenase (NAD+): U0037_15445, U0037_20270.
Step 5: (R)-Pantoate + beta-Alanine <=> Pantothenate. ATP + (R)-Pantoate + beta-Alanine <=> AMP + Diphosphate + Pantothenate (R02473, EC 6.3.2.1). Catalysed by pantoate--beta-alanine ligase: panC (U0037_26300).

Thiamine biosynthesis, archaea, AIR (+ NAD+) => TMP/TPP (module M00896, partly present)
Step 1: Glycine + NAD+ <=> ADP-5-ethyl-4-methylthiazole-2-carboxylate. Reaction R12026.
Step 2: ADP-5-ethyl-4-methylthiazole-2-carboxylate <=> 2-(2-Carboxy-4-methylthiazol-5-yl)ethyl phosphate. Reaction R10711.
Step 3: New starting compound: Aminoimidazole ribotide <=> 4-Amino-2-methyl-5-(phosphooxymethyl)pyrimidine. Aminoimidazole ribotide + S-Adenosyl-L-methionine <=> 4-Amino-2-methyl-5-(phosphooxymethyl)pyrimidine + 5'-Deoxyadenosine + L-Methionine + Formate + CO (R03472, EC 4.1.99.17). Catalysed by phosphomethylpyrimidine synthase: thiC (U0037_02460).
Step 4: 4-Amino-2-methyl-5-(phosphooxymethyl)pyrimidine <=> 4-Amino-5-hydroxymethyl-2-methylpyrimidine diphosphate. Reaction R04509.
Step 5: 4-Amino-5-hydroxymethyl-2-methylpyrimidine diphosphate + 2-(2-Carboxy-4-methylthiazol-5-yl)ethyl phosphate <=> Thiamin monophosphate. 4-Amino-5-hydroxymethyl-2-methylpyrimidine diphosphate + 2-(2-Carboxy-4-methylthiazol-5-yl)ethyl phosphate <=> Thiamin monophosphate + Diphosphate + CO2 (R10712, EC 2.5.1.3). Catalysed by thiamine-phosphate pyrophosphorylase: thiE (U0037_27105).
Step 6: Thiamin monophosphate <=> Thiamin diphosphate. ATP + Thiamin monophosphate <=> ADP + Thiamin diphosphate (R00617, EC 2.7.4.16). Catalysed by thiamine-monophosphate kinase: thiL (U0037_27440).

Ornithine-ammonia cycle (module M00978, partly present)
Step 1: Ammonia <=> L-Glutamine. ATP + L-Glutamate + Ammonia <=> ADP + Orthophosphate + L-Glutamine (R00253, EC 6.3.1.2). Catalysed by glutamine synthetase: glnA (U0037_01745), U0037_10855.
Step 2: L-Glutamine <=> Carbamoyl phosphate. 2 ATP + L-Glutamine + HCO3- + H2O <=> 2 ADP + Orthophosphate + L-Glutamate + Carbamoyl phosphate (R00575, EC 6.3.5.5). Catalysed by carbamoyl-phosphate synthase large subunit: carB (U0037_26425); carbamoyl-phosphate synthase small subunit: carA (U0037_26430).
Step 3: Carbamoyl phosphate <=> L-Citrulline. Reaction R01398.
Step 4: L-Citrulline <=> N-(L-Arginino)succinate. Reaction R01954.
Step 5: N-(L-Arginino)succinate <=> L-Arginine. N-(L-Arginino)succinate <=> Fumarate + L-Arginine (R01086, EC 4.3.2.1). Catalysed by argininosuccinate lyase: argH (U0037_29825).
Step 6: L-Arginine <=> CO2 + Ammonia. Reaction R13308.

Serine biosynthesis, glycerate-3P => serine (module M00020, partly present)
Step 1: 3-Phospho-D-glycerate <=> 3-Phosphonooxypyruvate. Reaction R01513.
Step 2: 3-Phosphonooxypyruvate <=> O-Phospho-L-serine. O-Phospho-L-serine + 2-Oxoglutarate <=> 3-Phosphonooxypyruvate + L-Glutamate (R04173, EC 2.6.1.52). Catalysed by phosphoserine aminotransferase: serC.
Step 3: O-Phospho-L-serine <=> L-Serine. O-Phospho-L-serine + H2O <=> L-Serine + Orthophosphate (R00582, EC 3.1.3.3). Catalysed by phosphoserine phosphatase: U0037_04310; phosphoserine / homoserine phosphotransferase: thrH.

Methionine degradation (module M00035, partly present)
Step 1: L-Methionine <=> S-Adenosyl-L-methionine. Orthophosphate + Diphosphate + S-Adenosyl-L-methionine <=> ATP + L-Methionine + H2O (R00177, EC 2.5.1.6). Catalysed by S-adenosylmethionine synthetase: metK (U0037_28695).
Step 2: S-Adenosyl-L-methionine <=> S-Adenosyl-L-homocysteine. Reaction R04858.
Step 3: S-Adenosyl-L-homocysteine <=> L-Homocysteine. S-Adenosyl-L-homocysteine + H2O <=> Adenosine + L-Homocysteine (R00192, EC 3.13.2.1). Catalysed by adenosylhomocysteinase: ahcY (U0037_28750).
Step 4: L-Serine + L-Homocysteine <=> L-Cystathionine. Reaction R01290.

Glycogen degradation, glycogen => glucose-6P (module M00855, partly present)
Step 1: Starch <=> D-Glucose 1-phosphate. Starch + Orthophosphate <=> Amylose + D-Glucose 1-phosphate (R02111, EC 2.4.1.1). Catalysed by glycogen phosphorylase: U0037_01765; 4-alpha-glucanotransferase: malQ (U0037_16835).
Step 2: D-Glucose 1-phosphate <=> D-Glucose 6-phosphate (R08639, EC 5.4.2.2). Catalysed by phosphoglucomutase: pgm.

Guanine ribonucleotide degradation, GMP => Urate (module M00959, partly present)
Step 1: GMP <=> Guanosine. GMP + H2O <=> Guanosine + Orthophosphate (R01227, EC 3.1.3.5, 3.1.3.-). Catalysed by 5'/3'-nucleotidase: surE (U0037_06485); GMP/IMP 5'-nucleotidase: yrfG (U0037_01415).
Step 2: Guanosine <=> Guanine. Reaction R02147.
Step 3: Guanine <=> Xanthine. Guanine + H2O <=> Xanthine + Ammonia (R01676, EC 3.5.4.3). Catalysed by guanine deaminase: guaD (U0037_23015).
Step 4: Xanthine <=> Urate. Reaction R02103 or R02107.

Dimethylsulfoniopropionate (DMSP) degradation, demethylation pathway, DMSP => methanethiol (module M00990, partly present)
Step 1: S,S-Dimethyl-beta-propiothetin <=> 3-(Methylthio)propanoate. Reaction R10333.
Step 2: 3-(Methylthio)propanoate <=> 3-(Methylthio)propanoyl-CoA. Reaction R10820.
Step 3: 3-(Methylthio)propanoyl-CoA <=> 3-(Methylthio)acryloyl-CoA. 3-(Methylthio)propanoyl-CoA + Acceptor <=> 3-(Methylthio)acryloyl-CoA + Reduced acceptor (R11130, EC 1.3.99.41). Catalysed by 3-(methylsulfanyl)propanoyl-CoA dehydrogenase: U0037_28185, U0037_28190.
Step 4: 3-(Methylthio)acryloyl-CoA <=> Methanethiol + Acetaldehyde. 3-(Methylthio)acryloyl-CoA + 2 H2O <=> Acetaldehyde + Methanethiol + CoA + CO2 (R10936, EC 4.2.1.155). Catalysed by (methylthio)acryloyl-CoA hydratase: U0037_12285.

Further reactions
  Acetyl-CoA <=> Malonyl-CoA. ATP + Acetyl-CoA + HCO3- <=> ADP + Orthophosphate + Malonyl-CoA (R00742, EC 6.4.1.2). Catalysed by acetyl-CoA carboxylase carboxyl transferase subunit beta: accD (U0037_20985); acetyl-CoA carboxylase biotin carboxyl carrier protein: U0037_10015.
  3-Hydroxypropionyl-CoA <=> Propenoyl-CoA. 3-Hydroxypropionyl-CoA <=> Propenoyl-CoA + H2O (R03045, EC 4.2.1.17). Catalysed by 3-hydroxyacyl-CoA dehydrogenase / enoyl-CoA hydratase / 3-hydroxybutyryl-CoA epimerase / enoyl-CoA isomerase: fadB.
  Propenoyl-CoA <=> Propanoyl-CoA. Propanoyl-CoA + NADP+ <=> Propenoyl-CoA + NADPH + H+ (R00919, EC 1.3.1.84). Catalysed by acryloyl-coenzyme A reductase: U0037_11080.
  (3S)-Citramalyl-CoA <=> Acetyl-CoA + Pyruvate (R00237, EC 4.1.3.25). Catalysed by (S)-citramalyl-CoA lyase: U0037_17360.
  Malonyl-CoA + Acyl-carrier protein <=> Malonyl-[acyl-carrier protein]. Malonyl-CoA + Acyl-carrier protein <=> CoA + Malonyl-[acyl-carrier protein] (R01626, EC 2.3.1.39). Catalysed by [acyl-carrier-protein] S-malonyltransferase: fabD (U0037_23565).
  2-Hydroxy-2,4-pentadienoate <=> 4-Hydroxy-2-oxopentanoate. 2-Hydroxy-2,4-pentadienoate + H2O <=> 4-Hydroxy-2-oxopentanoate (R02601, EC 4.2.1.80). Catalysed by 2-keto-4-pentenoate hydratase: U0037_15415.
  OPC8-CoA <=> trans-2-Enoyl-OPC8-CoA. OPC8-CoA + FAD <=> trans-2-Enoyl-OPC8-CoA + FADH2 (R07888, EC 1.3.3.6). Catalysed by acyl-CoA oxidase: U0037_15980.
  OPC6-CoA <=> trans-2-Enoyl-OPC6-CoA. OPC6-CoA + FAD <=> trans-2-Enoyl-OPC6-CoA + FADH2 (R07892, EC 1.3.3.6). Catalysed by acyl-CoA oxidase: U0037_15980.
  OPC4-CoA <=> trans-2-Enoyl-OPC4-CoA. OPC4-CoA + FAD <=> trans-2-Enoyl-OPC4-CoA + FADH2 (R07896, EC 1.3.3.6). Catalysed by acyl-CoA oxidase: U0037_15980.
  Pyruvate <=> Phosphoenolpyruvate. ATP + Pyruvate + H2O <=> AMP + Phosphoenolpyruvate + Orthophosphate (R00199, EC 2.7.9.2). Catalysed by pyruvate, water dikinase: ppsA (U0037_23135).
  Phosphoenolpyruvate <=> Oxaloacetate. Orthophosphate + Oxaloacetate <=> H2O + Phosphoenolpyruvate + CO2 (R00345, EC 4.1.1.31). Catalysed by phosphoenolpyruvate carboxylase: ppc (U0037_06200).
  Pyruvate <=> Oxaloacetate. ATP + Pyruvate + HCO3- <=> ADP + Orthophosphate + Oxaloacetate (R00344, EC 6.4.1.1). Catalysed by pyruvate carboxylase subunit B: oadA (U0037_30480).
  Succinate <=> Succinyl-CoA. ATP + Succinate + CoA <=> ADP + Orthophosphate + Succinyl-CoA (R00405, EC 6.2.1.5). Catalysed by succinyl-CoA synthetase alpha subunit: sucD (U0037_09115); succinyl-CoA synthetase beta subunit: sucC (U0037_09110).
  2-Oxoglutarate <=> L-Glutamate. L-Glutamate + NADP+ + H2O <=> 2-Oxoglutarate + Ammonia + NADPH + H+ (R00248, EC 1.4.1.13, 1.4.1.4). Catalysed by glutamate dehydrogenase (NADP+): gdhA (U0037_26740); glutamate synthase (NADPH) large chain: gltB (U0037_02075).
  D-Glyceraldehyde 3-phosphate + Glycerone phosphate <=> D-Fructose 1,6-bisphosphate. D-Fructose 1,6-bisphosphate <=> Glycerone phosphate + D-Glyceraldehyde 3-phosphate (R01068, EC 4.1.2.13). Catalysed by fructose-bisphosphate aldolase, class II: fba (U0037_28660).
  D-Erythrose 4-phosphate + Glycerone phosphate <=> Sedoheptulose 1,7-bisphosphate. Sedoheptulose 1,7-bisphosphate <=> Glycerone phosphate + D-Erythrose 4-phosphate (R01829, EC 4.1.2.13). Catalysed by fructose-bisphosphate aldolase, class II: fba.
  S-Methyl-5-thio-D-ribose 1-phosphate <=> S-Methyl-5-thio-D-ribulose 1-phosphate (R04420, EC 5.3.1.23). Catalysed by methylthioribose-1-phosphate isomerase: mtnA (U0037_08195).
  Cobalt-factor III <=> Cobalt-precorrin 4. S-Adenosyl-L-methionine + Cobalt-factor III + Reduced acceptor <=> S-Adenosyl-L-homocysteine + Cobalt-precorrin 4 + Acceptor (R11580, EC 2.1.1.272). Catalysed by cobalt-precorrin 5A hydrolase / cobalt-factor III methyltransferase / precorrin-3B C17-methyltransferase: cobJ (U0037_03020).
  Cobalt-precorrin 4 <=> Cobalt-precorrin 5A. Cobalt-precorrin 4 + S-Adenosyl-L-methionine <=> Cobalt-precorrin 5A + S-Adenosyl-L-homocysteine (R05810, EC 2.1.1.271). Catalysed by precorrin-4/cobalt-precorrin-4 C11-methyltransferase: cobM (U0037_13350).
  Cobalt-precorrin 5A <=> Cobalt-precorrin 5B. Cobalt-precorrin 5A + H2O <=> Cobalt-precorrin 5B + Acetaldehyde (R07772, EC 3.7.1.12). Catalysed by cobalt-precorrin 5A hydrolase / cobalt-factor III methyltransferase / precorrin-3B C17-methyltransferase: cobJ.
  trans-Anhydromevalonate 5-phosphate <=> Isopentenyl phosphate. trans-Anhydromevalonate 5-phosphate <=> Isopentenyl phosphate + CO2 (R12895, EC 4.1.1.126). Catalysed by flavin prenyltransferase: ubiX.
  5-Aminopentanoate <=> 5-Oxopentanoate. 5-Aminopentanoate + 2-Oxoglutarate <=> 5-Oxopentanoate + L-Glutamate (R02274, EC 2.6.1.48). Catalysed by 5-aminovalerate/4-aminobutyrate aminotransferase: gabT (U0037_00945).
  L-2-Aminoadipate 6-semialdehyde <=> L-2-Aminoadipate (R13037). Catalysed by L-aminoadipate-semialdehyde dehydrogenase: U0037_02745.
  L-2-Aminoadipate <=> 2-Oxoadipate. L-2-Aminoadipate + 2-Oxoglutarate <=> 2-Oxoadipate + L-Glutamate (R01939, EC 2.6.1.39). Catalysed by 2-aminoadipate transaminase: U0037_21840.
  Precorrin 3A <=> Precorrin 3B. Precorrin 3A + Oxygen + NADH + H+ <=> Precorrin 3B + NAD+ + H2O (R05217, EC 1.14.13.83). Catalysed by precorrin-3B synthase: cobG (U0037_03005).
  Precorrin 3B <=> Precorrin 4. S-Adenosyl-L-methionine + Precorrin 3B <=> S-Adenosyl-L-homocysteine + Precorrin 4 (R05180, EC 2.1.1.131). Catalysed by cobalt-precorrin 5A hydrolase / cobalt-factor III methyltransferase / precorrin-3B C17-methyltransferase: cobJ.
  Precorrin 4 <=> Precorrin 5. S-Adenosyl-L-methionine + Precorrin 4 <=> S-Adenosyl-L-homocysteine + Precorrin 5 (R05181, EC 2.1.1.133). Catalysed by precorrin-4/cobalt-precorrin-4 C11-methyltransferase: cobM.
  Precorrin 5 <=> Precorrin 6X. Precorrin 6X + Acetate + S-Adenosyl-L-homocysteine <=> Precorrin 5 + S-Adenosyl-L-methionine + H2O (R05219, EC 2.1.1.152). Catalysed by precorrin-6A synthase: cobF (U0037_12240).
  Hydrogenobyrinate a,c diamide <=> Cob(II)yrinate a,c diamide. Hydrogenobyrinate a,c diamide + Cobalt ion + ATP + H2O <=> Cob(II)yrinate a,c diamide + Orthophosphate + ADP + H+ (R05227, EC 6.6.1.2). Catalysed by cobaltochelatase CobN: cobN (U0037_13375).
  2-Phosphoglycolate <=> Glycolate. 2-Phosphoglycolate + H2O <=> Glycolate + Orthophosphate (R01334, EC 3.1.3.18). Catalysed by phosphoglycolate phosphatase: U0037_23595.
  Glyoxylate + L-Glutamate <=> 2-Oxoglutarate + Glycine. Glycine + 2-Oxoglutarate <=> Glyoxylate + L-Glutamate (R00372, EC 2.6.1.-). Catalysed by 2-aminoadipate transaminase: U0037_21840.
  Glyoxylate <=> Glycine. L-Alanine + Glyoxylate <=> Pyruvate + Glycine (R00369, EC 2.6.1.-). Catalysed by 2-aminoadipate transaminase: U0037_21840.
  GTP <=> 2,5-Diamino-6-(5-phospho-D-ribosylamino)pyrimidin-4(3H)-one. GTP + 4 H2O <=> Formate + 2,5-Diamino-6-(5-phospho-D-ribosylamino)pyrimidin-4(3H)-one + 2 Orthophosphate (R00425, EC 3.5.4.25). Catalysed by GTP cyclohydrolase II: ribA (U0037_27430); 3,4-dihydroxy 2-butanone 4-phosphate synthase / GTP cyclohydrolase II: ribBA (U0037_11765), ribBA (U0037_27455).
  2,5-Diamino-6-(5-phospho-D-ribosylamino)pyrimidin-4(3H)-one <=> 5-Amino-6-(5'-phosphoribosylamino)uracil. 2,5-Diamino-6-(5-phospho-D-ribosylamino)pyrimidin-4(3H)-one + H2O <=> 5-Amino-6-(5'-phosphoribosylamino)uracil + Ammonia (R03459, EC 3.5.4.26). Catalysed by diaminohydroxyphosphoribosylaminopyrimidine deaminase / 5-amino-6-(5-phosphoribosylamino)uracil reductase: ribD (U0037_27465).
  5-Amino-6-(5'-phosphoribosylamino)uracil <=> 5-Amino-6-(5'-phospho-D-ribitylamino)uracil. 5-Amino-6-(5'-phospho-D-ribitylamino)uracil + NADP+ <=> 5-Amino-6-(5'-phosphoribosylamino)uracil + NADPH + H+ (R03458, EC 1.1.1.193). Catalysed by diaminohydroxyphosphoribosylaminopyrimidine deaminase / 5-amino-6-(5-phosphoribosylamino)uracil reductase: ribD.
  D-Ribulose 5-phosphate <=> L-3,4-Dihydroxybutan-2-one 4-phosphate. D-Ribulose 5-phosphate <=> L-3,4-Dihydroxybutan-2-one 4-phosphate + Formate (R07281, EC 4.1.99.12). Catalysed by 3,4-dihydroxy 2-butanone 4-phosphate synthase / GTP cyclohydrolase II: ribBA.
  Adenylyl-[sulfur-carrier protein] <=> Thiocarboxy-[sulfur-carrier protein]. [Enzyme]-S-sulfanylcysteine + Adenylyl-[sulfur-carrier protein] + Reduced acceptor <=> AMP + Thiocarboxy-[sulfur-carrier protein] + [Enzyme]-cysteine + Acceptor (R07461, EC 2.8.1.4). Catalysed by tRNA uracil 4-sulfurtransferase: thiI (U0037_01750).
  Demethylmenaquinol <=> Menaquinol. Demethylmenaquinol + S-Adenosyl-L-methionine <=> Menaquinol + S-Adenosyl-L-homocysteine (R09736, EC 2.1.1.163). Catalysed by demethylmenaquinone methyltransferase / 2-methoxy-6-polyprenyl-1,4-benzoquinol methylase: ubiE.
  D-Xylulose <=> D-Xylulose 5-phosphate. ATP + D-Xylulose <=> ADP + D-Xylulose 5-phosphate (R01639, EC 2.7.1.17). Catalysed by xylulokinase: xylB (U0037_13720), xylB (U0037_15580).
  p-Tolualdehyde <=> Toluate. p-Tolualdehyde + NADP+ + H2O <=> Toluate + NADPH + H+ (R05289, EC 1.2.1.28). Catalysed by benzaldehyde dehydrogenase (NAD): U0037_16525.
  2-Methylbenzaldehyde <=> o-Toluate. 2-Methylbenzaldehyde + NADP+ + H2O <=> o-Toluate + NADPH + H+ (R05663, EC 1.2.1.28). Catalysed by benzaldehyde dehydrogenase (NAD): U0037_16525.
  3-Methylbenzaldehyde <=> m-Methylbenzoate. 3-Methylbenzaldehyde + NADP+ + H2O <=> m-Methylbenzoate + NADPH + H+ (R05664, EC 1.2.1.28). Catalysed by benzaldehyde dehydrogenase (NAD): U0037_16525.
  5-Carboxy-2-pentenoyl-CoA <=> (3S)-3-Hydroxyadipyl-CoA. 5-Carboxy-2-pentenoyl-CoA + H2O <=> (3S)-3-Hydroxyadipyl-CoA (R06942, EC 4.2.1.17). Catalysed by 3-hydroxyacyl-CoA dehydrogenase / enoyl-CoA hydratase / 3-hydroxybutyryl-CoA epimerase / enoyl-CoA isomerase: fadB.
  (3S)-3-Hydroxyadipyl-CoA <=> 3-Oxoadipyl-CoA. (3S)-3-Hydroxyadipyl-CoA + NAD+ <=> 3-Oxoadipyl-CoA + NADH + H+ (R06941, EC 1.1.1.35). Catalysed by 3-hydroxyacyl-CoA dehydrogenase / enoyl-CoA hydratase / 3-hydroxybutyryl-CoA epimerase / enoyl-CoA isomerase: fadB.
  Coproporphyrin III <=> Fe-coproporphyrin III. Fe-coproporphyrin III + 2 H+ <=> Coproporphyrin III + Fe2+ (R11329, EC 4.99.1.9). Catalysed by protoporphyrin/coproporphyrin ferrochelatase: hemH.
  D-Mannose 1-phosphate <=> GDP-mannose. GTP + D-Mannose 1-phosphate <=> Diphosphate + GDP-mannose (R00885, EC 2.7.7.13). Catalysed by mannose-1-phosphate guanylyltransferase: U0037_18315.
  Oxaloacetate <=> L-Aspartate. L-Aspartate + 2-Oxoglutarate <=> Oxaloacetate + L-Glutamate (R00355, EC 2.6.1.1). Catalysed by aspartate aminotransferase: U0037_21550.
  (6Z,9Z,12Z,15Z,18Z,21Z)-Tetracosahexaenoyl-CoA => (2E,6Z,9Z,12Z,15Z,18Z,21Z)-Tetracosaheptaenoyl-CoA. (6Z,9Z,12Z,15Z,18Z,21Z)-Tetracosahexaenoyl-CoA + Oxygen <=> (2E,6Z,9Z,12Z,15Z,18Z,21Z)-Tetracosaheptaenoyl-CoA + Hydrogen peroxide (R07934, EC 1.3.3.6). Catalysed by acyl-CoA oxidase: U0037_15980.
  (6Z,9Z,12Z,15Z,18Z)-Tetracosapentaenoyl-CoA => (2E,6Z,9Z,12Z,15Z,18Z)-Tetracosahexaenoyl-CoA. (6Z,9Z,12Z,15Z,18Z)-Tetracosapentaenoyl-CoA + Oxygen <=> (2E,6Z,9Z,12Z,15Z,18Z)-Tetracosahexaenoyl-CoA + Hydrogen peroxide (R07950, EC 1.3.3.6). Catalysed by acyl-CoA oxidase: U0037_15980.
  N-Acetyl-L-citrulline <=> L-Citrulline. N-Acetyl-L-citrulline + H2O <=> Acetate + L-Citrulline (R09107, EC 3.5.1.16). Catalysed by acetylornithine deacetylase: argE.
  Indoleglycerol phosphate <=> Indole. Indoleglycerol phosphate <=> Indole + D-Glyceraldehyde 3-phosphate (R02340, EC 4.2.1.20). Catalysed by tryptophan synthase alpha chain: trpA.
  Acetyl phosphate <=> Acetyl-CoA. Acetyl-CoA + Orthophosphate <=> CoA + Acetyl phosphate (R00230, EC 2.3.1.8). Catalysed by phosphate acetyltransferase: pta (U0037_03835).
  5,10-Methylenetetrahydrofolate <=> 5-Methyltetrahydrofolate. 5-Methyltetrahydrofolate + NAD+ <=> 5,10-Methylenetetrahydrofolate + NADH + H+ (R07168, EC 1.5.1.54). Catalysed by methylenetetrahydrofolate reductase (NADH): metF (U0037_28755).
  D-Galactonate <=> 2-Dehydro-3-deoxy-D-galactonate. D-Galactonate <=> 2-Dehydro-3-deoxy-D-galactonate + H2O (R03033, EC 4.2.1.6). Catalysed by galactonate dehydratase: dgoD (U0037_00160).
  IMP <=> Inosine. IMP + H2O <=> Inosine + Orthophosphate (R01126, EC 3.1.3.5, 3.1.3.-). Catalysed by 5'/3'-nucleotidase: surE; GMP/IMP 5'-nucleotidase: yrfG.
  AMP <=> Adenosine. AMP + H2O <=> Adenosine + Orthophosphate (R00183, EC 3.1.3.5). Catalysed by 5'/3'-nucleotidase: surE.
  Thiamin monophosphate <=> Thiamine. Thiamin monophosphate + H2O <=> Thiamine + Orthophosphate (R02135, EC 3.1.3.100). Catalysed by ribosome biogenesis GTPase / thiamine phosphate phosphatase: rsgA (U0037_02555).
  UDP-N-acetyl-alpha-D-glucosamine <=> UDP-2-acetamido-4-dehydro-2,6-dideoxyglucose. UDP-N-acetyl-alpha-D-glucosamine <=> UDP-2-acetamido-4-dehydro-2,6-dideoxyglucose + H2O (R10266, EC 4.2.1.135). Catalysed by UDP-N-acetylglucosamine 4,6-dehydratase: U0037_08330.
  2-trans,6-trans-Farnesal <=> Farnesoic acid. 2-trans,6-trans-Farnesal + NAD+ + H2O <=> Farnesoic acid + NADH + H+ (R08146, EC 1.2.1.3). Catalysed by aldehyde dehydrogenase (NAD+): U0037_15445, U0037_20270.
  Orotate + 5-Phospho-alpha-D-ribose 1-diphosphate <=> Orotidine 5'-phosphate. Orotidine 5'-phosphate + Diphosphate <=> Orotate + 5-Phospho-alpha-D-ribose 1-diphosphate (R01870, EC 2.4.2.10). Catalysed by orotate phosphoribosyltransferase: pyrE (U0037_30080).
  Orotidine 5'-phosphate <=> UMP. Orotidine 5'-phosphate <=> UMP + CO2 (R00965, EC 4.1.1.23). Catalysed by orotidine-5'-phosphate decarboxylase: pyrF (U0037_09250).
  UDP-L-Ara4FN <=> Undecaprenyl phosphate alpha-L-Ara4FN. UDP-L-Ara4FN + di-trans,poly-cis-Undecaprenyl phosphate <=> Undecaprenyl phosphate alpha-L-Ara4FN + UDP (R07661, EC 2.4.2.53). Catalysed by undecaprenyl-phosphate 4-deoxy-4-formamido-L-arabinose transferase: arnC (U0037_15225).
  Undecaprenyl phosphate alpha-L-Ara4FN <=> Undecaprenyl phosphate alpha-L-Ara4N. Undecaprenyl phosphate alpha-L-Ara4FN + H2O <=> Undecaprenyl phosphate alpha-L-Ara4N + Formate (R07662, EC 3.5.1.-). Catalysed by undecaprenyl phosphate-alpha-L-ara4FN deformylase: arnD (U0037_15215).
  L-Threonine <=> 2-Oxobutanoate. L-Threonine <=> 2-Oxobutanoate + Ammonia (R00996, EC 4.3.1.19). Catalysed by threonine dehydratase: ilvA.
  7,8-Dihydroneopterin 3'-triphosphate <=> 6-Pyruvoyltetrahydropterin. 7,8-Dihydroneopterin 3'-triphosphate <=> 6-Pyruvoyltetrahydropterin + Triphosphate (R04286, EC 4.2.3.12). Catalysed by 6-pyruvoyltetrahydropterin/6-carboxytetrahydropterin synthase: queD.
  L-Serine <=> O-Acetyl-L-serine. L-Serine + Acetyl-CoA <=> O-Acetyl-L-serine + CoA (R00586, EC 2.3.1.30). Catalysed by serine O-acetyltransferase: cysE (U0037_25380).
  Propanoyl-CoA <=> Propenoyl-CoA. Propanoyl-CoA + Oxygen <=> Propenoyl-CoA + Hydrogen peroxide (R12356, EC 1.3.3.6). Catalysed by acyl-CoA oxidase: U0037_15980.
  3-Oxopropanoate <=> Acetyl-CoA. 3-Oxopropanoate + CoA + NAD+ <=> Acetyl-CoA + CO2 + NADH + H+ (R00705, EC 1.2.1.18, 1.2.1.27). Catalysed by malonate-semialdehyde dehydrogenase (acetylating) / methylmalonate-semialdehyde dehydrogenase: U0037_26085.
  3-Oxopropanoate <=> Acetyl-CoA. 3-Oxopropanoate + CoA + NADP+ <=> Acetyl-CoA + CO2 + NADPH + H+ (R00706, EC 1.2.1.18). Catalysed by malonate-semialdehyde dehydrogenase (acetylating) / methylmalonate-semialdehyde dehydrogenase: U0037_26085.
  O-Phospho-L-homoserine <=> L-Threonine. O-Phospho-L-homoserine + H2O <=> L-Threonine + Orthophosphate (R01466, EC 4.2.3.1). Catalysed by threonine synthase: thrC (U0037_10075), thrC (U0037_25060).
  (8S)-3',8-Cyclo-7,8-dihydroguanosine 5'-triphosphate <=> Precursor Z. (8S)-3',8-Cyclo-7,8-dihydroguanosine 5'-triphosphate + H2O <=> Precursor Z + Diphosphate (R11372, EC 4.6.1.17). Catalysed by cyclic pyranopterin monophosphate synthase: moaC (U0037_05000).
  Precursor Z <=> Molybdopterin. Precursor Z + 2 Thiocarboxy-[sulfur-carrier protein] <=> Molybdopterin + 2 Sulfur-carrier protein (R09395, EC 2.8.1.12). Catalysed by molybdopterin synthase catalytic subunit: moaE (U0037_05010).
  Molybdopterin <=> Adenylated molybdopterin. ATP + Molybdopterin <=> Diphosphate + Adenylated molybdopterin (R09726, EC 2.7.7.75). Catalysed by molybdopterin adenylyltransferase: moaB (U0037_08765).
  8-Amino-7-(carboxyamino)nonanoate <=> Dethiobiotin. 8-Amino-7-(carboxyamino)nonanoate + ATP <=> Dethiobiotin + ADP + Orthophosphate (R12934, EC 6.3.3.3). Catalysed by dethiobiotin synthetase: bioD.
  GDP-mannose <=> GDP-4-dehydro-6-deoxy-D-mannose. GDP-mannose <=> GDP-4-dehydro-6-deoxy-D-mannose + H2O (R00888, EC 4.2.1.47). Catalysed by GDPmannose 4,6-dehydratase: gmd (U0037_18335).
  1D-myo-Inositol 3-phosphate <=> myo-Inositol. 1D-myo-Inositol 3-phosphate + H2O <=> myo-Inositol + Orthophosphate (R01187, EC 3.1.3.25). Catalysed by myo-inositol-1(or 4)-monophosphatase: suhB (U0037_25390).
  L-Arginine <=> Agmatine. L-Arginine <=> Agmatine + CO2 (R00566, EC 4.1.1.19). Catalysed by arginine decarboxylase: speA (U0037_03110).
  N4-Acetylaminobutanal <=> 4-Acetamidobutanoate. N4-Acetylaminobutanal + NAD+ + H2O <=> 4-Acetamidobutanoate + NADH + H+ (R05050, EC 1.2.1.3). Catalysed by aldehyde dehydrogenase (NAD+): U0037_15445, U0037_20270.
  gamma-L-Glutamylputrescine <=> gamma-Glutamyl-gamma-aminobutyraldehyde. gamma-L-Glutamylputrescine + H2O + Oxygen <=> gamma-Glutamyl-gamma-aminobutyraldehyde + Ammonia + Hydrogen peroxide (R07415, EC 1.4.3.-). Catalysed by gamma-glutamylputrescine oxidase: U0037_16375.
  sn-Glycerol 3-phosphate <=> 1-Acyl-sn-glycerol 3-phosphate. sn-Glycerol 3-phosphate + Acyl-CoA <=> 1-Acyl-sn-glycerol 3-phosphate + CoA (R00851, EC 2.3.1.15). Catalysed by glycerol-3-phosphate O-acyltransferase: plsB (U0037_06270).
  1-Acyl-sn-glycerol 3-phosphate <=> Phosphatidate. Phosphatidate + CoA <=> 1-Acyl-sn-glycerol 3-phosphate + Acyl-CoA (R02241, EC 2.3.1.51). Catalysed by 1-acyl-sn-glycerol-3-phosphate acyltransferase: U0037_00040.
  UDP-2-acetamido-2,6-dideoxy-beta-L-talose <=> UDP-N-acetyl-beta-L-fucosamine (R10676, EC 5.1.3.28). Catalysed by UDP-N-acetyl-L-fucosamine synthase: wecB (U0037_08280).
  2,5-Dioxopentanoate <=> 2-Oxoglutarate. 2,5-Dioxopentanoate + NADP+ + H2O <=> 2-Oxoglutarate + NADPH + H+ (R00264, EC 1.2.1.3). Catalysed by aldehyde dehydrogenase (NAD+): U0037_15445, U0037_20270.
  (S)-1-Pyrroline-5-carboxylate <=> L-Proline. L-Proline + NAD+ <=> (S)-1-Pyrroline-5-carboxylate + NADH + H+ (R01248, EC 1.5.1.2). Catalysed by pyrroline-5-carboxylate reductase: proC.
  4-Amino-5-hydroxymethyl-2-methylpyrimidine diphosphate + 4-Methyl-5-(2-phosphooxyethyl)thiazole <=> Thiamin monophosphate. 4-Amino-5-hydroxymethyl-2-methylpyrimidine diphosphate + 4-Methyl-5-(2-phosphooxyethyl)thiazole <=> Diphosphate + Thiamin monophosphate (R03223, EC 2.5.1.3). Catalysed by thiamine-phosphate pyrophosphorylase: thiE.
  D-glycero-alpha-D-manno-Heptose 1,7-bisphosphate <=> D-glycero-alpha-D-manno-Heptose 1-phosphate. D-glycero-alpha-D-manno-Heptose 1,7-bisphosphate + H2O <=> D-glycero-alpha-D-manno-Heptose 1-phosphate + Orthophosphate (R09771, EC 3.1.3.83). Catalysed by D-glycero-D-manno-heptose 1,7-bisphosphate phosphatase: gmhB.
  N-Acetylmuramic acid 6-phosphate <=> N-Acetylmuramate. N-Acetylmuramic acid 6-phosphate + H2O <=> N-Acetylmuramate + Orthophosphate (R11785, EC 3.1.3.105). Catalysed by N-acetyl-D-muramate 6-phosphate phosphatase: mupP (U0037_08180).
  4-Aminobutanoate <=> Succinate semialdehyde. 4-Aminobutanoate + 2-Oxoglutarate <=> Succinate semialdehyde + L-Glutamate (R01648, EC 2.6.1.19). Catalysed by 5-aminovalerate/4-aminobutyrate aminotransferase: gabT.
  Benzaldehyde <=> Benzoate. Benzaldehyde + NAD+ + H2O <=> Benzoate + NADH + H+ (R01419, EC 1.2.1.28). Catalysed by benzaldehyde dehydrogenase (NAD): U0037_16525.
  L-Arogenate <=> L-Phenylalanine. L-Arogenate <=> L-Phenylalanine + H2O + CO2 (R00691, EC 4.2.1.51, 4.2.1.91). Catalysed by cyclohexadienyl dehydratase: U0037_07550; chorismate mutase / prephenate dehydratase: pheA.
  Choline <=> Betaine aldehyde. Choline + Acceptor <=> Betaine aldehyde + Reduced acceptor (R01025, EC 1.1.99.1). Catalysed by choline dehydrogenase: betA (U0037_28585).
  Nitrite <=> Ammonia. Ammonia + 3 NAD+ + 2 H2O <=> Nitrite + 3 NADH + 3 H+ (R00787, EC 1.7.1.15). Catalysed by nitrite reductase (NADH) large subunit: nirB (U0037_17140); nitrite reductase (NADH) small subunit: nirD (U0037_17135).
  Ubiquinone + NADH + H+ => Ubiquinol + NAD+. Ubiquinone + NADH + H+ + 4 H+ <=> Ubiquinol + NAD+ + 4 H+ (R11945, EC 7.1.1.2). Catalysed by NADH-quinone oxidoreductase subunit E: nuoE (U0037_19085); NADH-quinone oxidoreductase subunit F: nuoF (U0037_19090); NADH-quinone oxidoreductase subunit G: nuoG (U0037_19095); NADH-quinone oxidoreductase subunit H: nuoH (U0037_19100); NADH-quinone oxidoreductase subunit I: nuoI (U0037_19105); NADH-quinone oxidoreductase subunit J: nuoJ (U0037_19110); NADH-quinone oxidoreductase subunit K: nuoK (U0037_19115); NADH-quinone oxidoreductase subunit L: nuoL (U0037_19120); NADH-quinone oxidoreductase subunit M: nuoM (U0037_19125); NADH-quinone oxidoreductase subunit N: nuoN (U0037_19130).
  2-Oxoadipate <=> Glutaryl-CoA. 2-Oxoadipate + CoA + NAD+ <=> Glutaryl-CoA + CO2 + NADH + H+ (R01933, EC 1.2.1.-). Catalysed by dihydrolipoyl dehydrogenase: lpdA; 2-oxoglutarate dehydrogenase E2 component (dihydrolipoamide succinyltransferase): odhB (U0037_09100).
  3-Dehydroshikimate <=> 3,4-Dihydroxybenzoate. 3-Dehydroshikimate <=> 3,4-Dihydroxybenzoate + H2O (R01627, EC 4.2.1.118). Catalysed by 3-dehydroshikimate dehydratase: quiC (U0037_26940).
  3-Oxostearoyl-[acp] <=> (3R)-3-Hydroxyoctadecanoyl-[acyl-carrier protein]. 3-Oxostearoyl-[acp] + NADPH + H+ <=> (3R)-3-Hydroxyoctadecanoyl-[acyl-carrier protein] + NADP+ (R07763, EC 1.1.1.100). Catalysed by 3-oxoacyl-[acyl-carrier protein] reductase: fabG.
  (3R)-3-Hydroxyoctadecanoyl-[acyl-carrier protein] <=> (2E)-Octadecenoyl-[acp]. (3R)-3-Hydroxyoctadecanoyl-[acyl-carrier protein] <=> (2E)-Octadecenoyl-[acp] + H2O (R07764, EC 2.3.1.-, 4.2.1.-). Catalysed by 3-hydroxyacyl-[acyl-carrier-protein] dehydratase: fabZ.
  Retinol <=> Retinal. Retinol + NAD+ <=> Retinal + NADH + H+ (R02124, EC 1.1.1.1). Catalysed by alcohol dehydrogenase: U0037_20560.
  Pantetheine 4'-phosphate <=> Dephospho-CoA. Dephospho-CoA + H2O <=> Pantetheine 4'-phosphate + AMP (R03036, EC 3.6.1.9). Catalysed by nucleoside triphosphate diphosphatase: mazG (U0037_22585).
  Acetoacetyl-CoA <=> Acetoacetate. Succinyl-CoA + Acetoacetate <=> Succinate + Acetoacetyl-CoA (R00410, EC 2.8.3.5). Catalysed by 3-oxoacid CoA-transferase subunit A: U0037_10800.
  (S)-3-Hydroxybutanoyl-CoA <=> (R)-3-Hydroxybutanoyl-CoA (R03276, EC 5.1.2.3). Catalysed by 3-hydroxyacyl-CoA dehydrogenase / enoyl-CoA hydratase / 3-hydroxybutyryl-CoA epimerase / enoyl-CoA isomerase: fadB.
